Pathway: Biosynthesis of secondary metabolites - Ruegeria pomeroyi (part 1 of 2)
KEGG pathway sil01110
Organism: Ruegeria pomeroyi (Prokaryotes > Bacteria > Alphaproteobacteria > Ruegeria)
The steps and any description are KEGG's general ones. This genome's genes are matched to them by orthology.
Class: Pathway map

Valine/isoleucine biosynthesis, pyruvate => valine / 2-oxobutanoate => isoleucine (module M00019, complete in this genome)
1) Pyruvate <=> (S)-2-Acetolactate. (S)-2-Acetolactate + CO2 <=> 2 Pyruvate (R00226, EC 2.2.1.6). Catalysed by acetolactate synthase I/II/III large subunit: SPO2385, ilvB (SPO2578), SPO2883, SPO2885, SPOA0065, SPOA0418; acetolactate synthase I/III small subunit: ilvN (SPO2579).
2) (S)-2-Acetolactate <=> 3-Hydroxy-3-methyl-2-oxobutanoic acid (R05071, EC 1.1.1.86). Catalysed by ketol-acid reductoisomerase: ilvC (SPO1366).
3) 3-Hydroxy-3-methyl-2-oxobutanoic acid <=> (R)-2,3-Dihydroxy-3-methylbutanoate. (R)-2,3-Dihydroxy-3-methylbutanoate + NADP+ <=> 3-Hydroxy-3-methyl-2-oxobutanoic acid + NADPH + H+ (R04440, EC 1.1.1.86). Catalysed by ketol-acid reductoisomerase: ilvC.
- Alternative to steps 2-3: (S)-2-Acetolactate => (R)-2,3-Dihydroxy-3-methylbutanoate. (R)-2,3-Dihydroxy-3-methylbutanoate + NADP+ <=> (S)-2-Acetolactate + NADPH + H+ (R04439, EC 1.1.1.86). Catalysed by ketol-acid reductoisomerase: ilvC.
4) (R)-2,3-Dihydroxy-3-methylbutanoate <=> 3-Methyl-2-oxobutanoic acid. (R)-2,3-Dihydroxy-3-methylbutanoate <=> 3-Methyl-2-oxobutanoic acid + H2O (R04441, EC 4.2.1.9). Catalysed by dihydroxy-acid dehydratase: ilvD (SPO3314).
5) 3-Methyl-2-oxobutanoic acid <=> L-Valine. L-Valine + 2-Oxoglutarate <=> 3-Methyl-2-oxobutanoic acid + L-Glutamate (R01214, EC 2.6.1.42). Catalysed by branched-chain amino acid aminotransferase: ilvE (SPO0253), SPO0388, SPOA0291.
6) New starting compound: 2-Oxobutanoate <=> (S)-2-Aceto-2-hydroxybutanoate. Pyruvate + 2-Oxobutanoate <=> (S)-2-Aceto-2-hydroxybutanoate + CO2 (R08648, EC 2.2.1.6). Catalysed by acetolactate synthase I/II/III large subunit: SPO2385, ilvB, SPO2883, SPO2885, SPOA0065, SPOA0418; acetolactate synthase I/III small subunit: ilvN.
7) (S)-2-Aceto-2-hydroxybutanoate <=> (R)-3-Hydroxy-3-methyl-2-oxopentanoate (R05069, EC 1.1.1.86). Catalysed by ketol-acid reductoisomerase: ilvC.
8) (R)-3-Hydroxy-3-methyl-2-oxopentanoate <=> (R)-2,3-Dihydroxy-3-methylpentanoate. (R)-2,3-Dihydroxy-3-methylpentanoate + NADP+ <=> (R)-3-Hydroxy-3-methyl-2-oxopentanoate + NADPH + H+ (R05068, EC 1.1.1.86). Catalysed by ketol-acid reductoisomerase: ilvC.
9) (R)-2,3-Dihydroxy-3-methylpentanoate <=> (S)-3-Methyl-2-oxopentanoic acid. (R)-2,3-Dihydroxy-3-methylpentanoate <=> (S)-3-Methyl-2-oxopentanoic acid + H2O (R05070, EC 4.2.1.9). Catalysed by dihydroxy-acid dehydratase: ilvD.
10) (S)-3-Methyl-2-oxopentanoic acid <=> L-Isoleucine. L-Isoleucine + 2-Oxoglutarate <=> (S)-3-Methyl-2-oxopentanoic acid + L-Glutamate (R02199, EC 2.6.1.42). Catalysed by branched-chain amino acid aminotransferase: ilvE, SPO0388, SPOA0291.

C5 isoprenoid biosynthesis, non-mevalonate pathway (module M00096, complete in this genome)
1) D-Glyceraldehyde 3-phosphate + Pyruvate <=> 1-Deoxy-D-xylulose 5-phosphate. Pyruvate + D-Glyceraldehyde 3-phosphate <=> 1-Deoxy-D-xylulose 5-phosphate + CO2 (R05636, EC 2.2.1.7). Catalysed by 1-deoxy-D-xylulose-5-phosphate synthase: dxs (SPO0247).
2) 1-Deoxy-D-xylulose 5-phosphate <=> 2-C-Methyl-D-erythritol 4-phosphate. 2-C-Methyl-D-erythritol 4-phosphate + NADP+ <=> 1-Deoxy-D-xylulose 5-phosphate + NADPH + H+ (R05688, EC 1.1.1.267). Catalysed by 1-deoxy-D-xylulose-5-phosphate reductoisomerase: dxr (SPO1667).
3) 2-C-Methyl-D-erythritol 4-phosphate <=> 4-(Cytidine 5'-diphospho)-2-C-methyl-D-erythritol. 2-C-Methyl-D-erythritol 4-phosphate + CTP <=> 4-(Cytidine 5'-diphospho)-2-C-methyl-D-erythritol + Diphosphate (R05633, EC 2.7.7.60). Catalysed by 2-C-methyl-D-erythritol 4-phosphate cytidylyltransferase / 2-C-methyl-D-erythritol 2,4-cyclodiphosphate synthase: ispDF (SPO2090).
4) 4-(Cytidine 5'-diphospho)-2-C-methyl-D-erythritol <=> 2-Phospho-4-(cytidine 5'-diphospho)-2-C-methyl-D-erythritol. 4-(Cytidine 5'-diphospho)-2-C-methyl-D-erythritol + ATP <=> 2-Phospho-4-(cytidine 5'-diphospho)-2-C-methyl-D-erythritol + ADP (R05634, EC 2.7.1.148). Catalysed by 4-diphosphocytidyl-2-C-methyl-D-erythritol kinase: ispE (SPO0318).
5) 2-Phospho-4-(cytidine 5'-diphospho)-2-C-methyl-D-erythritol <=> 2-C-Methyl-D-erythritol 2,4-cyclodiphosphate. 2-Phospho-4-(cytidine 5'-diphospho)-2-C-methyl-D-erythritol <=> 2-C-Methyl-D-erythritol 2,4-cyclodiphosphate + CMP (R05637, EC 4.6.1.12). Catalysed by 2-C-methyl-D-erythritol 4-phosphate cytidylyltransferase / 2-C-methyl-D-erythritol 2,4-cyclodiphosphate synthase: ispDF.
6) 2-C-Methyl-D-erythritol 2,4-cyclodiphosphate <=> 1-Hydroxy-2-methyl-2-butenyl 4-diphosphate. 2-C-Methyl-D-erythritol 2,4-cyclodiphosphate + 2 Reduced ferredoxin <=> 1-Hydroxy-2-methyl-2-butenyl 4-diphosphate + H2O + 2 Oxidized ferredoxin (R08689, EC 1.17.7.1). Catalysed by (E)-4-hydroxy-3-methylbut-2-enyl-diphosphate synthase: ispG (SPO2594). Alternatively: 1-Hydroxy-2-methyl-2-butenyl 4-diphosphate + H2O + Oxidized flavodoxin <=> 2-C-Methyl-D-erythritol 2,4-cyclodiphosphate + Reduced flavodoxin (R10859, EC 1.17.7.3). Catalysed by (E)-4-hydroxy-3-methylbut-2-enyl-diphosphate synthase: ispG.
7) 1-Hydroxy-2-methyl-2-butenyl 4-diphosphate <=> Isopentenyl diphosphate. 1-Hydroxy-2-methyl-2-butenyl 4-diphosphate + 2 Reduced ferredoxin + 2 H+ <=> Isopentenyl diphosphate + 2 Oxidized ferredoxin + H2O (R05884, EC 1.17.7.4). Catalysed by 4-hydroxy-3-methylbut-2-en-1-yl diphosphate reductase: ispH (SPO3207).
8) Isopentenyl diphosphate <=> Dimethylallyl diphosphate (R01123, EC 5.3.3.2). Catalysed by isopentenyl-diphosphate Delta-isomerase: SPO0131.

Shikimate pathway, phosphoenolpyruvate + erythrose-4P => chorismate (module M00022, complete in this genome)
1) Phosphoenolpyruvate + D-Erythrose 4-phosphate <=> 2-Dehydro-3-deoxy-D-arabino-heptonate 7-phosphate. Phosphoenolpyruvate + D-Erythrose 4-phosphate + H2O <=> 2-Dehydro-3-deoxy-D-arabino-heptonate 7-phosphate + Orthophosphate (R01826, EC 2.5.1.54). Catalysed by 3-deoxy-7-phosphoheptulonate synthase: SPO1942.
2) 2-Dehydro-3-deoxy-D-arabino-heptonate 7-phosphate <=> 3-Dehydroquinate. 2-Dehydro-3-deoxy-D-arabino-heptonate 7-phosphate <=> 3-Dehydroquinate + Orthophosphate (R03083, EC 4.2.3.4). Catalysed by 3-dehydroquinate synthase: aroB (SPO1635).
3) 3-Dehydroquinate <=> 3-Dehydroshikimate. 3-Dehydroquinate <=> 3-Dehydroshikimate + H2O (R03084, EC 4.2.1.10). Catalysed by 3-dehydroquinate dehydratase II: aroQ (SPO1973).
4) 3-Dehydroshikimate <=> Shikimate. Shikimate + NADP+ <=> 3-Dehydroshikimate + NADPH + H+ (R02413, EC 1.1.1.25). Catalysed by shikimate dehydrogenase: aroE (SPO3891).
5) Shikimate <=> Shikimate 3-phosphate. ATP + Shikimate <=> ADP + Shikimate 3-phosphate (R02412, EC 2.7.1.71). Catalysed by shikimate kinase: aroK (SPO1634).
6) Shikimate 3-phosphate <=> 5-O-(1-Carboxyvinyl)-3-phosphoshikimate. Phosphoenolpyruvate + Shikimate 3-phosphate <=> Orthophosphate + 5-O-(1-Carboxyvinyl)-3-phosphoshikimate (R03460, EC 2.5.1.19). Catalysed by 3-phosphoshikimate 1-carboxyvinyltransferase: aroA (SPOA0015).
7) 5-O-(1-Carboxyvinyl)-3-phosphoshikimate <=> Chorismate. 5-O-(1-Carboxyvinyl)-3-phosphoshikimate <=> Chorismate + Orthophosphate (R01714, EC 4.2.3.5). Catalysed by chorismate synthase: aroC (SPO0267).

Tryptophan biosynthesis, chorismate => tryptophan (module M00023, complete in this genome)
1) Chorismate <=> Anthranilate. Chorismate + Ammonia <=> Anthranilate + Pyruvate + H2O (R00985, EC 4.1.3.27). Catalysed by anthranilate synthase component I: trpE (SPO2146); anthranilate synthase component II: trpG (SPO2149). Alternatively: Chorismate + L-Glutamine <=> Anthranilate + Pyruvate + L-Glutamate (R00986, EC 4.1.3.27). Catalysed by anthranilate synthase component I: trpE; anthranilate synthase component II: trpG.
2) Anthranilate <=> N-(5-Phospho-D-ribosyl)anthranilate. N-(5-Phospho-D-ribosyl)anthranilate + Diphosphate <=> Anthranilate + 5-Phospho-alpha-D-ribose 1-diphosphate (R01073, EC 2.4.2.18). Catalysed by anthranilate phosphoribosyltransferase: trpD (SPO2150).
3) N-(5-Phospho-D-ribosyl)anthranilate <=> 1-(2-Carboxyphenylamino)-1-deoxy-D-ribulose 5-phosphate (R03509, EC 5.3.1.24). Catalysed by phosphoribosylanthranilate isomerase: trpF (SPO0806).
4) 1-(2-Carboxyphenylamino)-1-deoxy-D-ribulose 5-phosphate <=> Indoleglycerol phosphate. 1-(2-Carboxyphenylamino)-1-deoxy-D-ribulose 5-phosphate <=> Indoleglycerol phosphate + CO2 + H2O (R03508, EC 4.1.1.48). Catalysed by indole-3-glycerol phosphate synthase: trpC (SPO2151).
5) Indoleglycerol phosphate <=> L-Tryptophan. L-Serine + Indoleglycerol phosphate <=> L-Tryptophan + D-Glyceraldehyde 3-phosphate + H2O (R02722, EC 4.2.1.20). Catalysed by tryptophan synthase alpha chain: trpA (SPO0815); tryptophan synthase beta chain: trpB (SPO0808).

Leucine biosynthesis, 2-oxoisovalerate => 2-oxoisocaproate (module M00432, complete in this genome)
1) 3-Methyl-2-oxobutanoic acid + Acetyl-CoA <=> alpha-Isopropylmalate. alpha-Isopropylmalate + CoA <=> Acetyl-CoA + 3-Methyl-2-oxobutanoic acid + H2O (R01213, EC 2.3.3.13). Catalysed by 2-isopropylmalate synthase: leuA (SPO0422), SPO2130.
2) alpha-Isopropylmalate <=> (2R,3S)-3-Isopropylmalate. alpha-Isopropylmalate <=> 2-Isopropylmaleate + H2O (R03968, EC 4.2.1.33). Catalysed by 3-isopropylmalate/(R)-2-methylmalate dehydratase large subunit: leuC-1 (SPO0216), leuC-2 (SPO1476); 3-isopropylmalate/(R)-2-methylmalate dehydratase small subunit: leuD-1 (SPO0215), leuD-2 (SPO1477). Then: (2R,3S)-3-Isopropylmalate <=> 2-Isopropylmaleate + H2O (R04001, EC 4.2.1.33). Catalysed by 3-isopropylmalate/(R)-2-methylmalate dehydratase large subunit: leuC-1, leuC-2; 3-isopropylmalate/(R)-2-methylmalate dehydratase small subunit: leuD-1, leuD-2.
3) (2R,3S)-3-Isopropylmalate => 4-Methyl-2-oxopentanoate. (2R,3S)-3-Isopropylmalate + NAD+ <=> (2S)-2-Isopropyl-3-oxosuccinate + NADH + H+ (R04426, EC 1.1.1.85). Catalysed by 3-isopropylmalate dehydrogenase: leuB (SPO0210). Then: 4-Methyl-2-oxopentanoate + CO2 <=> (2S)-2-Isopropyl-3-oxosuccinate (R01652). Non-enzymatic.

Cysteine biosynthesis, serine => cysteine (module M00021, complete in this genome)
1) L-Serine <=> O-Acetyl-L-serine. L-Serine + Acetyl-CoA <=> O-Acetyl-L-serine + CoA (R00586, EC 2.3.1.30). Catalysed by serine O-acetyltransferase: cysE (SPO2247).
2) O-Acetyl-L-serine + Hydrogen sulfide <=> L-Cysteine. O-Acetyl-L-serine + Hydrogen sulfide <=> L-Cysteine + Acetate (R00897, EC 2.5.1.47). Catalysed by cysteine synthase: SPO1921, cysK (SPO2246).

C10-C20 isoprenoid biosynthesis, bacteria (module M00364, complete in this genome)
1) Dimethylallyl diphosphate + Isopentenyl diphosphate <=> Geranyl diphosphate. Dimethylallyl diphosphate + Isopentenyl diphosphate <=> Diphosphate + Geranyl diphosphate (R01658, EC 2.5.1.1). Catalysed by farnesyl diphosphate synthase: ispA (SPO0248).
2) Geranyl diphosphate + Isopentenyl diphosphate <=> trans,trans-Farnesyl diphosphate. Geranyl diphosphate + Isopentenyl diphosphate <=> Diphosphate + trans,trans-Farnesyl diphosphate (R02003, EC 2.5.1.10). Catalysed by farnesyl diphosphate synthase: ispA.
3) trans,trans-Farnesyl diphosphate + Isopentenyl diphosphate <=> Geranylgeranyl diphosphate. Reaction R02061. No gene is listed for this step.

Histidine biosynthesis, PRPP => histidine (module M00026, partly present)
1) 5-Phospho-alpha-D-ribose 1-diphosphate <=> 1-(5-Phospho-D-ribosyl)-ATP. 1-(5-Phospho-D-ribosyl)-ATP + Diphosphate <=> ATP + 5-Phospho-alpha-D-ribose 1-diphosphate (R01071, EC 2.4.2.17). Catalysed by ATP phosphoribosyltransferase: SPO0669; ATP phosphoribosyltransferase regulatory subunit: SPO0668.
2) 1-(5-Phospho-D-ribosyl)-ATP <=> Phosphoribosyl-AMP. 1-(5-Phospho-D-ribosyl)-ATP + H2O <=> Phosphoribosyl-AMP + Diphosphate (R04035, EC 3.6.1.31). Catalysed by phosphoribosyl-ATP pyrophosphohydrolase: SPO1155.
3) Phosphoribosyl-AMP <=> 5-(5-Phospho-D-ribosylaminoformimino)-1-(5-phosphoribosyl)-imidazole-4-carboxamide. Phosphoribosyl-AMP + H2O <=> 5-(5-Phospho-D-ribosylaminoformimino)-1-(5-phosphoribosyl)-imidazole-4-carboxamide (R04037, EC 3.5.4.19). Catalysed by phosphoribosyl-AMP cyclohydrolase: hisI (SPO1684).
4) 5-(5-Phospho-D-ribosylaminoformimino)-1-(5-phosphoribosyl)-imidazole-4-carboxamide <=> N-(5'-Phospho-D-1'-ribulosylformimino)-5-amino-1-(5''-phospho-D-ribosyl)-4-imidazolecarboxamide (R04640, EC 5.3.1.16). Catalysed by phosphoribosylformimino-5-aminoimidazole carboxamide ribotide isomerase: hisA (SPO1158), SPO2272.
5) N-(5'-Phospho-D-1'-ribulosylformimino)-5-amino-1-(5''-phospho-D-ribosyl)-4-imidazolecarboxamide <=> D-erythro-1-(Imidazol-4-yl)glycerol 3-phosphate. N-(5'-Phospho-D-1'-ribulosylformimino)-5-amino-1-(5''-phospho-D-ribosyl)-4-imidazolecarboxamide + L-Glutamine <=> D-erythro-1-(Imidazol-4-yl)glycerol 3-phosphate + 1-(5'-Phosphoribosyl)-5-amino-4-imidazolecarboxamide + L-Glutamate (R04558, EC 4.3.2.10). Catalysed by imidazole glycerol-phosphate synthase subunit HisF: hisF (SPO1156); imidazole glycerol-phosphate synthase subunit HisH: hisH (SPO1162).
6) D-erythro-1-(Imidazol-4-yl)glycerol 3-phosphate <=> 3-(Imidazol-4-yl)-2-oxopropyl phosphate. D-erythro-1-(Imidazol-4-yl)glycerol 3-phosphate <=> 3-(Imidazol-4-yl)-2-oxopropyl phosphate + H2O (R03457, EC 4.2.1.19). Catalysed by imidazoleglycerol-phosphate dehydratase: hisB (SPO1163).
7) 3-(Imidazol-4-yl)-2-oxopropyl phosphate <=> L-Histidinol phosphate. L-Histidinol phosphate + 2-Oxoglutarate <=> 3-(Imidazol-4-yl)-2-oxopropyl phosphate + L-Glutamate (R03243, EC 2.6.1.9). Catalysed by histidinol-phosphate aminotransferase: SPO1468, SPO1697, SPO3027, hisC (SPO3177).
8) L-Histidinol phosphate <=> L-Histidinol. Reaction R03013. No gene is listed for this step.
9) L-Histidinol <=> L-Histidinal. L-Histidinol + NAD+ <=> L-Histidinal + NADH + H+ (R03012, EC 1.1.1.23). Catalysed by histidinol dehydrogenase: hisD-2 (SPOA0202).
10) L-Histidinal <=> L-Histidine. L-Histidinal + H2O + NAD+ <=> L-Histidine + NADH + H+ (R01163, EC 1.1.1.23). Catalysed by histidinol dehydrogenase: hisD-2.

Heme biosynthesis, plants and bacteria, glutamate => heme (module M00121, partly present)
1) L-Glutamate <=> L-Glutamyl-tRNA(Glu). tRNA(Glu) + L-Glutamate + ATP <=> L-Glutamyl-tRNA(Glu) + Diphosphate + AMP (R05578, EC 6.1.1.17). Catalysed by glutamyl-tRNA synthetase: gltX-1 (SPO0430), gltX-2 (SPO2156).
2) L-Glutamyl-tRNA(Glu) <=> (S)-4-Amino-5-oxopentanoate. Reaction R04109. No gene is listed for this step.
3) (S)-4-Amino-5-oxopentanoate <=> 5-Aminolevulinate. 5-Aminolevulinate <=> (S)-4-Amino-5-oxopentanoate (R02272, EC 5.4.3.8). Catalysed by glutamate-1-semialdehyde 2,1-aminomutase: hemL (SPO1597), SPOA0312.
4) 5-Aminolevulinate <=> Porphobilinogen. 2 5-Aminolevulinate <=> Porphobilinogen + 2 H2O (R00036, EC 4.2.1.24). Catalysed by porphobilinogen synthase: hemB (SPO2076).
5) Porphobilinogen <=> Hydroxymethylbilane. 4 Porphobilinogen + H2O <=> Hydroxymethylbilane + 4 Ammonia (R00084, EC 2.5.1.61). Catalysed by hydroxymethylbilane synthase: hemC (SPO3649).
6) Hydroxymethylbilane <=> Uroporphyrinogen III. Hydroxymethylbilane <=> Uroporphyrinogen III + H2O (R03165, EC 4.2.1.75). Catalysed by uroporphyrinogen-III synthase: SPO3853.
7) Uroporphyrinogen III <=> Coproporphyrinogen III. Uroporphyrinogen III <=> Coproporphyrinogen III + 4 CO2 (R03197, EC 4.1.1.37). Catalysed by uroporphyrinogen decarboxylase: hemE (SPO3648).
8) Coproporphyrinogen III <=> Protoporphyrinogen IX. Coproporphyrinogen III + Oxygen <=> Protoporphyrinogen IX + 2 CO2 + 2 H2O (R03220, EC 1.3.3.3). Catalysed by coproporphyrinogen III oxidase: hemF (SPO3653). Alternatively: Coproporphyrinogen III + 2 S-Adenosyl-L-methionine <=> Protoporphyrinogen IX + 2 CO2 + 2 L-Methionine + 2 5'-Deoxyadenosine (R06895, EC 1.3.98.3). Catalysed by oxygen-independent coproporphyrinogen III oxidase: hemN (SPO3532).
9) Protoporphyrinogen IX => Protoporphyrin. Protoporphyrinogen IX + 3 Acceptor <=> Protoporphyrin + 3 Reduced acceptor (R12605, EC 1.3.99.-). Catalysed by protoporphyrinogen IX oxidase: SPO3893.
10) Protoporphyrin <=> Heme. Protoporphyrin + Fe2+ <=> Heme + 2 H+ (R00310, EC 4.98.1.1). Catalysed by protoporphyrin/coproporphyrin ferrochelatase: hemH (SPO0073).

Riboflavin biosynthesis, plants and bacteria, GTP => riboflavin/FMN/FAD (module M00125, partly present)
1) GTP <=> 2,5-Diamino-6-(5-phospho-D-ribosylamino)pyrimidin-4(3H)-one. GTP + 4 H2O <=> Formate + 2,5-Diamino-6-(5-phospho-D-ribosylamino)pyrimidin-4(3H)-one + 2 Orthophosphate (R00425, EC 3.5.4.25). Catalysed by GTP cyclohydrolase II: ribBA (SPO3427); 3,4-dihydroxy 2-butanone 4-phosphate synthase / GTP cyclohydrolase II: SPO1761.
2) 2,5-Diamino-6-(5-phospho-D-ribosylamino)pyrimidin-4(3H)-one <=> 5-Amino-6-(5'-phosphoribosylamino)uracil. 2,5-Diamino-6-(5-phospho-D-ribosylamino)pyrimidin-4(3H)-one + H2O <=> 5-Amino-6-(5'-phosphoribosylamino)uracil + Ammonia (R03459, EC 3.5.4.26). Catalysed by diaminohydroxyphosphoribosylaminopyrimidine deaminase / 5-amino-6-(5-phosphoribosylamino)uracil reductase: ribD (SPO1754).
3) 5-Amino-6-(5'-phosphoribosylamino)uracil <=> 5-Amino-6-(5'-phospho-D-ribitylamino)uracil. 5-Amino-6-(5'-phospho-D-ribitylamino)uracil + NADP+ <=> 5-Amino-6-(5'-phosphoribosylamino)uracil + NADPH + H+ (R03458, EC 1.1.1.193). Catalysed by diaminohydroxyphosphoribosylaminopyrimidine deaminase / 5-amino-6-(5-phosphoribosylamino)uracil reductase: ribD.
4) 5-Amino-6-(5'-phospho-D-ribitylamino)uracil <=> 5-Amino-6-(1-D-ribitylamino)uracil. Reaction R07280. No gene is listed for this step.
5) New starting compound: D-Ribulose 5-phosphate <=> L-3,4-Dihydroxybutan-2-one 4-phosphate. D-Ribulose 5-phosphate <=> L-3,4-Dihydroxybutan-2-one 4-phosphate + Formate (R07281, EC 4.1.99.12). Catalysed by 3,4-dihydroxy 2-butanone 4-phosphate synthase / GTP cyclohydrolase II: SPO1761.
6) 5-Amino-6-(1-D-ribitylamino)uracil + L-3,4-Dihydroxybutan-2-one 4-phosphate <=> 6,7-Dimethyl-8-(D-ribityl)lumazine. 5-Amino-6-(1-D-ribitylamino)uracil + L-3,4-Dihydroxybutan-2-one 4-phosphate <=> 6,7-Dimethyl-8-(D-ribityl)lumazine + 2 H2O + Orthophosphate (R04457, EC 2.5.1.78). Catalysed by 6,7-dimethyl-8-ribityllumazine synthase: ribH-1 (SPO0268), ribH-2 (SPO1762).
7) 6,7-Dimethyl-8-(D-ribityl)lumazine <=> Riboflavin. 2 6,7-Dimethyl-8-(D-ribityl)lumazine <=> Riboflavin + 5-Amino-6-(1-D-ribitylamino)uracil (R00066, EC 2.5.1.9). Catalysed by riboflavin synthase: ribE (SPO1759).
8) Riboflavin <=> FMN. ATP + Riboflavin <=> ADP + FMN (R00549, EC 2.7.1.26). Catalysed by riboflavin kinase / FMN adenylyltransferase: ribF (SPO3154).
9) FMN <=> FAD. ATP + FMN <=> Diphosphate + FAD (R00161, EC 2.7.7.2). Catalysed by riboflavin kinase / FMN adenylyltransferase: ribF.

Lysine biosynthesis, DAP aminotransferase pathway, aspartate => lysine (module M00527, partly present)
1) L-Aspartate <=> 4-Phospho-L-aspartate. ATP + L-Aspartate <=> ADP + 4-Phospho-L-aspartate (R00480, EC 2.7.2.4). Catalysed by aspartate kinase: SPO3035.
2) 4-Phospho-L-aspartate <=> L-Aspartate 4-semialdehyde. L-Aspartate 4-semialdehyde + Orthophosphate + NADP+ <=> 4-Phospho-L-aspartate + NADPH + H+ (R02291, EC 1.2.1.11). Catalysed by aspartate-semialdehyde dehydrogenase: asd (SPO3712).
3) L-Aspartate 4-semialdehyde <=> (2S,4S)-4-Hydroxy-2,3,4,5-tetrahydrodipicolinate. L-Aspartate 4-semialdehyde + Pyruvate <=> (2S,4S)-4-Hydroxy-2,3,4,5-tetrahydrodipicolinate + H2O (R10147, EC 4.3.3.7). Catalysed by 4-hydroxy-tetrahydrodipicolinate synthase: SPO1701, SPO2882, dapA (SPO3556).
4) (2S,4S)-4-Hydroxy-2,3,4,5-tetrahydrodipicolinate <=> 2,3,4,5-Tetrahydrodipicolinate. 2,3,4,5-Tetrahydrodipicolinate + NAD+ + H2O <=> (2S,4S)-4-Hydroxy-2,3,4,5-tetrahydrodipicolinate + NADH + H+ (R04198, EC 1.17.1.8). Catalysed by 4-hydroxy-tetrahydrodipicolinate reductase: dapB (SPO3834). Alternatively: 2,3,4,5-Tetrahydrodipicolinate + NADP+ + H2O <=> (2S,4S)-4-Hydroxy-2,3,4,5-tetrahydrodipicolinate + NADPH + H+ (R04199, EC 1.17.1.8). Catalysed by 4-hydroxy-tetrahydrodipicolinate reductase: dapB.
5) 2,3,4,5-Tetrahydrodipicolinate <=> LL-2,6-Diaminoheptanedioate. Reaction R07613. No gene is listed for this step.
6) LL-2,6-Diaminoheptanedioate <=> meso-2,6-Diaminoheptanedioate (R02735, EC 5.1.1.7). Catalysed by diaminopimelate epimerase: dapF (SPO0278).
7) meso-2,6-Diaminoheptanedioate <=> L-Lysine. meso-2,6-Diaminoheptanedioate <=> L-Lysine + CO2 (R00451, EC 4.1.1.20). Catalysed by diaminopimelate decarboxylase: lysA (SPO0334).

Glyoxylate cycle (module M00012, partly present)
1) Acetyl-CoA + Oxaloacetate <=> Citrate. Citrate + CoA <=> Acetyl-CoA + H2O + Oxaloacetate (R00351, EC 2.3.3.1). Catalysed by citrate synthase: gltA (SPO2157).
2) Citrate <=> cis-Aconitate. Citrate <=> cis-Aconitate + H2O (R01325, EC 4.2.1.3). Catalysed by aconitate hydratase: acnA (SPO2312).
3) cis-Aconitate <=> Isocitrate. Isocitrate <=> cis-Aconitate + H2O (R01900, EC 4.2.1.3). Catalysed by aconitate hydratase: acnA.
4) Isocitrate <=> Glyoxylate. Reaction R00479. No gene is listed for this step.
5) Acetyl-CoA + Glyoxylate <=> (S)-Malate. (S)-Malate + CoA <=> Acetyl-CoA + H2O + Glyoxylate (R00472, EC 2.3.3.9). Catalysed by malate synthase: glcB (SPO2839).
6) (S)-Malate <=> Oxaloacetate. (S)-Malate + NAD+ <=> Oxaloacetate + NADH + H+ (R00342, EC 1.1.1.37). Catalysed by malate dehydrogenase: mdh (SPO0349).

Ubiquinone biosynthesis, prokaryotes, chorismate (+ polyprenyl-PP) => ubiquinol (module M00117, partly present)
1) Chorismate <=> 4-Hydroxybenzoate. Reaction R01302. No gene is listed for this step.
2) 4-Hydroxybenzoate + all-trans-Polyprenyl diphosphate <=> 4-Hydroxy-3-polyprenylbenzoate. all-trans-Polyprenyl diphosphate + 4-Hydroxybenzoate <=> 4-Hydroxy-3-polyprenylbenzoate + Diphosphate (R05000, EC 2.5.1.39). Catalysed by 4-hydroxybenzoate polyprenyltransferase: ubiA (SPO3630).
3) 4-Hydroxy-3-polyprenylbenzoate <=> 2-Polyprenylphenol. Reaction R04985. No gene is listed for this step.
4) 2-Polyprenylphenol <=> 2-Polyprenyl-6-hydroxyphenol. Reaction R08768. No gene is listed for this step.
5) 2-Polyprenyl-6-hydroxyphenol <=> 2-Polyprenyl-6-methoxyphenol. 2-Polyprenyl-6-hydroxyphenol + S-Adenosyl-L-methionine <=> 2-Polyprenyl-6-methoxyphenol + S-Adenosyl-L-homocysteine (R08769, EC 2.1.1.222). Catalysed by 2-polyprenyl-6-hydroxyphenyl methylase / 3-demethylubiquinone-9 3-methyltransferase: ubiG (SPO0067).
6) 2-Polyprenyl-6-methoxyphenol <=> 2-Methoxy-6-all-trans-polyprenyl-1,4-benzoquinol. 2-Polyprenyl-6-methoxyphenol + Oxygen <=> 2-Methoxy-6-all-trans-polyprenyl-1,4-benzoquinol + H2O (R12658, EC 1.14.13.-). Catalysed by 2-octaprenyl-6-methoxyphenol hydroxylase: SPO1371, SPO3419.
7) 2-Methoxy-6-all-trans-polyprenyl-1,4-benzoquinol <=> 5-Methoxy-2-methyl-3-(all-trans-polyprenyl)benzene-1,4-diol. S-Adenosyl-L-methionine + 2-Methoxy-6-all-trans-polyprenyl-1,4-benzoquinol <=> S-Adenosyl-L-homocysteine + 5-Methoxy-2-methyl-3-(all-trans-polyprenyl)benzene-1,4-diol (R09737, EC 2.1.1.201). Catalysed by demethylmenaquinone methyltransferase / 2-methoxy-6-polyprenyl-1,4-benzoquinol methylase: ubiE (SPO0145).
8) 5-Methoxy-2-methyl-3-(all-trans-polyprenyl)benzene-1,4-diol <=> 3-Demethylubiquinol. Reaction R12067. No gene is listed for this step.
9) 3-Demethylubiquinol <=> Ubiquinol. S-Adenosyl-L-methionine + 3-Demethylubiquinol <=> S-Adenosyl-L-homocysteine + Ubiquinol (R12657, EC 2.1.1.64). Catalysed by 2-polyprenyl-6-hydroxyphenyl methylase / 3-demethylubiquinone-9 3-methyltransferase: ubiG.

Threonine biosynthesis, aspartate => homoserine => threonine (module M00018, partly present)
1) L-Aspartate <=> 4-Phospho-L-aspartate. Reaction R00480 (SPO3035), as in step 1 of module M00527.
2) 4-Phospho-L-aspartate <=> L-Aspartate 4-semialdehyde. Reaction R02291 (asd), as in step 2 of module M00527.
3) L-Aspartate 4-semialdehyde <=> L-Homoserine. L-Homoserine + NAD+ <=> L-Aspartate 4-semialdehyde + NADH + H+ (R01773, EC 1.1.1.3). Catalysed by homoserine dehydrogenase: hom (SPO1734). Alternatively: L-Homoserine + NADP+ <=> L-Aspartate 4-semialdehyde + NADPH + H+ (R01775, EC 1.1.1.3). Catalysed by homoserine dehydrogenase: hom.
4) L-Homoserine <=> O-Phospho-L-homoserine. Reaction R01771. No gene is listed for this step.
5) O-Phospho-L-homoserine <=> L-Threonine. O-Phospho-L-homoserine + H2O <=> L-Threonine + Orthophosphate (R01466, EC 4.2.3.1). Catalysed by threonine synthase: thrC (SPO3071).

Ornithine-ammonia cycle (module M00978, partly present)
1) Ammonia <=> L-Glutamine. ATP + L-Glutamate + Ammonia <=> ADP + Orthophosphate + L-Glutamine (R00253, EC 6.3.1.2). Catalysed by glutamine synthetase: SPO0765, SPO1300, SPO1302, glnT (SPO1573), SPO1825, glnA (SPO2295), SPO2607.
2) L-Glutamine <=> Carbamoyl phosphate. 2 ATP + L-Glutamine + HCO3- + H2O <=> 2 ADP + Orthophosphate + L-Glutamate + Carbamoyl phosphate (R00575, EC 6.3.5.5). Catalysed by carbamoyl-phosphate synthase large subunit: carB (SPO0923); carbamoyl-phosphate synthase small subunit: carA (SPO1377).
3) Carbamoyl phosphate <=> L-Citrulline. Carbamoyl phosphate + L-Ornithine <=> Orthophosphate + L-Citrulline (R01398, EC 2.1.3.3). Catalysed by ornithine carbamoyltransferase: argF (SPO0963).
4) L-Citrulline <=> N-(L-Arginino)succinate. ATP + L-Citrulline + L-Aspartate <=> AMP + Diphosphate + N-(L-Arginino)succinate (R01954, EC 6.3.4.5). Catalysed by argininosuccinate synthase: argG (SPO0018).
5) N-(L-Arginino)succinate <=> L-Arginine. N-(L-Arginino)succinate <=> Fumarate + L-Arginine (R01086, EC 4.3.2.1). Catalysed by argininosuccinate lyase: argH (SPO0332).
6) L-Arginine <=> CO2 + Ammonia. Reaction R13308. No gene is listed for this step.

Pantothenate biosynthesis, valine/L-aspartate => pantothenate (module M00119, partly present)
1) L-Valine <=> 3-Methyl-2-oxobutanoic acid. Reaction R01214 (ilvE, SPO0388, SPOA0291), as in step 5 of module M00019.
2) 3-Methyl-2-oxobutanoic acid <=> 2-Dehydropantoate. 5,10-Methylenetetrahydrofolate + 3-Methyl-2-oxobutanoic acid + H2O <=> Tetrahydrofolate + 2-Dehydropantoate (R01226, EC 2.1.2.11). Catalysed by 3-methyl-2-oxobutanoate hydroxymethyltransferase: panB (SPO0102).
3) 2-Dehydropantoate <=> (R)-Pantoate. (R)-Pantoate + NADP+ <=> 2-Dehydropantoate + NADPH + H+ (R02472, EC 1.1.1.169). Catalysed by 2-dehydropantoate 2-reductase: panE-1 (SPO0966), panE-2 (SPO1601).
4) New starting compound: L-Aspartate <=> beta-Alanine. Reaction R00489. No gene is listed for this step.
5) (R)-Pantoate + beta-Alanine <=> Pantothenate. ATP + (R)-Pantoate + beta-Alanine <=> AMP + Diphosphate + Pantothenate (R02473, EC 6.3.2.1). Catalysed by pantoate--beta-alanine ligase: panC (SPO0103).

Phenylalanine biosynthesis, chorismate => phenylpyruvate => phenylalanine (module M00024, partly present)
1) Chorismate <=> Prephenate (R01715, EC 5.4.99.5). Catalysed by chorismate mutase: SPO3252.
2) Prephenate <=> Phenylpyruvate. Prephenate <=> Phenylpyruvate + H2O + CO2 (R01373, EC 4.2.1.51). Catalysed by prephenate dehydratase: SPO3539.
3) Phenylpyruvate <=> L-Phenylalanine. L-Phenylalanine + 2-Oxoglutarate <=> Phenylpyruvate + L-Glutamate (R00694, EC 2.6.1.1, 2.6.1.9). Catalysed by aspartate aminotransferase: aspC-1 (SPO0584), aspC-2 (SPO1264); aspartate aminotransferase: tyrB (SPO3720); histidinol-phosphate aminotransferase: SPO1468, SPO1697, SPO3027, hisC.

Further reactions
- Delta7-Avenasterol <=> 5-Dehydroavenasterol. Delta7-Avenasterol + 2 Ferrocytochrome b5 + Oxygen + 2 H+ <=> 5-Dehydroavenasterol + 2 Ferricytochrome b5 + 2 H2O (R07486, EC 1.14.19.20). Catalysed by Delta7-sterol 5-desaturase: SPO0619, SPO3848.
- Episterol <=> 5-Dehydroepisterol. Episterol + 2 Ferrocytochrome b5 + Oxygen + 2 H+ <=> 5-Dehydroepisterol + 2 Ferricytochrome b5 + 2 H2O (R07491, EC 1.14.19.20). Catalysed by Delta7-sterol 5-desaturase: SPO0619, SPO3848.
- 3-Oxo-OPC8-CoA <=> OPC6-CoA. OPC6-CoA + Acetyl-CoA <=> CoA + 3-Oxo-OPC8-CoA (R07891, EC 2.3.1.16). Catalysed by acetyl-CoA acyltransferase: SPO0773.
- 3-Oxo-OPC6-CoA <=> OPC4-CoA. OPC4-CoA + Acetyl-CoA <=> CoA + 3-Oxo-OPC6-CoA (R07895, EC 2.3.1.16). Catalysed by acetyl-CoA acyltransferase: SPO0773.
- 3-Oxo-OPC4-CoA <=> (+)-7-Isojasmonic acid CoA. (+)-7-Isojasmonic acid CoA + Acetyl-CoA <=> CoA + 3-Oxo-OPC4-CoA (R07899, EC 2.3.1.16). Catalysed by acetyl-CoA acyltransferase: SPO0773.
- Geranylgeranyl diphosphate <=> Prephytoene diphosphate. 2 Geranylgeranyl diphosphate <=> Diphosphate + Prephytoene diphosphate (R02065, EC 2.5.1.32). Catalysed by 15-cis-phytoene synthase: SPO2129.
- Prephytoene diphosphate <=> 15-cis-Phytoene. Prephytoene diphosphate <=> Diphosphate + 15-cis-Phytoene (R04218, EC 2.5.1.32). Catalysed by 15-cis-phytoene synthase: SPO2129.
- Acetyl-CoA <=> Acetoacetyl-CoA. 2 Acetyl-CoA <=> CoA + Acetoacetyl-CoA (R00238, EC 2.3.1.16, 2.3.1.9). Catalysed by acetyl-CoA C-acetyltransferase: bktB (SPO0142), phbA (SPO0326), SPO0773, SPO1013, SPO2918, SPO3408, SPOA0425.
- (S)-3-Hydroxy-3-methylglutaryl-CoA <=> (R)-Mevalonate. (R)-Mevalonate + CoA + 2 NAD+ <=> (S)-3-Hydroxy-3-methylglutaryl-CoA + 2 NADH + 2 H+ (R02081, EC 1.1.1.88). Catalysed by hydroxymethylglutaryl-CoA reductase: mvaA (SPOA0163).
- 5-Methylphenazine-1-carboxylate <=> Pyocyanine. 5-Methylphenazine-1-carboxylate + NADH + Oxygen <=> Pyocyanine + NAD+ + CO2 + H2O (R11346, EC 1.14.13.218). Catalysed by 5-methylphenazine-1-carboxylate 1-monooxygenase: SPO0105.
- 2-Phosphoglycolate <=> Glycolate. 2-Phosphoglycolate + H2O <=> Glycolate + Orthophosphate (R01334, EC 3.1.3.18). Catalysed by phosphoglycolate phosphatase: SPO0517, gph-1 (SPO0787), SPO2751, gph-2 (SPO2796).
- Glycolate + Oxygen <=> Glyoxylate + Hydrogen peroxide (R00475, EC 1.1.3.15). Catalysed by glycolate dehydrogenase FAD-linked subunit: glcD (SPO3478); glycolate dehydrogenase FAD-binding subunit: glcE (SPO3479); glycolate dehydrogenase iron-sulfur subunit: glcF (SPO3480).
- Glyoxylate + L-Glutamate <=> 2-Oxoglutarate + Glycine. Glycine + 2-Oxoglutarate <=> Glyoxylate + L-Glutamate (R00372, EC 2.6.1.44). Catalysed by alanine-glyoxylate transaminase / serine-glyoxylate transaminase / serine-pyruvate transaminase: SPO3029, SPOA0144.
- Glycine <=> L-Serine. 5,10-Methylenetetrahydrofolate + Glycine + H2O <=> Tetrahydrofolate + L-Serine (R00945, EC 2.1.2.1). Catalysed by glycine hydroxymethyltransferase: glyA-1 (SPO1572), glyA-2 (SPO2940), glyA-3 (SPO3529).
- L-Serine + Glyoxylate <=> Hydroxypyruvate + Glycine (R00588, EC 2.6.1.45). Catalysed by alanine-glyoxylate transaminase / serine-glyoxylate transaminase / serine-pyruvate transaminase: SPO3029, SPOA0144.
- Hydroxypyruvate <=> D-Glycerate. D-Glycerate + NAD+ <=> Hydroxypyruvate + NADH + H+ (R01388, EC 1.1.1.26, 1.1.1.81). Catalysed by glyoxylate reductase: SPO0632; glyoxylate/hydroxypyruvate reductase: SPO0415.
- Hydroxypyruvate <=> D-Glycerate. D-Glycerate + NADP+ <=> Hydroxypyruvate + NADPH + H+ (R01392, EC 1.1.1.79, 1.1.1.81). Catalysed by glyoxylate/hydroxypyruvate reductase: SPO0415.
- Glycine <=> Ammonia. Glycine + Tetrahydrofolate + NAD+ <=> 5,10-Methylenetetrahydrofolate + Ammonia + CO2 + NADH + H+ (R01221, EC 1.4.1.27). Catalysed by glycine cleavage system P protein (glycine dehydrogenase): gcvP (SPOA0059); dihydrolipoyl dehydrogenase: lpdA (SPO0340), SPO2222; glycine cleavage system T protein (aminomethyltransferase): SPO1562, SPO1579, gcvT (SPOA0057); glycine cleavage system H protein: gcvH-1 (SPO0878), gcvH-2 (SPOA0058).
- Demethylmenaquinol <=> Menaquinol. Demethylmenaquinol + S-Adenosyl-L-methionine <=> Menaquinol + S-Adenosyl-L-homocysteine (R09736, EC 2.1.1.163). Catalysed by demethylmenaquinone methyltransferase / 2-methoxy-6-polyprenyl-1,4-benzoquinol methylase: ubiE.
- D-Mannose 6-phosphate <=> D-Mannose 1-phosphate (R01818, EC 5.4.2.8). Catalysed by phosphomannomutase / phosphoglucomutase: algC (SPO0946).
- Glycine <=> 5-Aminolevulinate. Succinyl-CoA + Glycine <=> 5-Aminolevulinate + CoA + CO2 (R00830, EC 2.3.1.37). Catalysed by 5-aminolevulinate synthase: hemA-1 (SPO2596), hemA-2 (SPOA0194).
- Uroporphyrinogen III <=> Precorrin 2. 2 S-Adenosyl-L-methionine + Uroporphyrinogen III <=> 2 S-Adenosyl-L-homocysteine + Precorrin 2 (R03194, EC 2.1.1.107). Catalysed by uroporphyrin-III C-methyltransferase: cobA-1 (SPO2632), cobA-2 (SPO2873), nirE (SPOA0221).
- Anthranilate <=> Anthraniloyl-CoA. ATP + Anthranilate + CoA <=> AMP + Diphosphate + Anthraniloyl-CoA (R00982, EC 6.2.1.32). Catalysed by 2-aminobenzoate-CoA ligase: badA-2 (SPOA0401).
- Anthraniloyl-CoA <=> 2-Methylquinolin-4-ol. Anthraniloyl-CoA + 2 Malonyl-CoA <=> 2-Methylquinolin-4-ol + 3 CO2 + 3 CoA (R12049, EC 2.3.1.-). Catalysed by acyl carrier protein: SPO1931, acpP (SPO2274).
- Indoleglycerol phosphate <=> Indole. Indoleglycerol phosphate <=> Indole + D-Glyceraldehyde 3-phosphate (R02340, EC 4.2.1.20). Catalysed by tryptophan synthase alpha chain: trpA; tryptophan synthase beta chain: trpB.
- L-Methionine <=> S-Adenosyl-L-methionine. Orthophosphate + Diphosphate + S-Adenosyl-L-methionine <=> ATP + L-Methionine + H2O (R00177, EC 2.5.1.6). Catalysed by S-adenosylmethionine synthetase: metK (SPOA0011).
- L-Tryptophan <=> Tryptamine. L-Tryptophan <=> Tryptamine + CO2 (R00685, EC 4.1.1.105, 4.1.1.28). Catalysed by aromatic-L-amino-acid/L-tryptophan decarboxylase: SPO3687.
- L-Arogenate <=> L-Tyrosine. L-Arogenate + NAD+ <=> L-Tyrosine + CO2 + NADH + H+ (R00732, EC 1.3.1.43). Catalysed by cyclohexadieny/prephenate dehydrogenase: SPO3176.
- Siroheme <=> 12,18-Didecarboxysiroheme. Siroheme <=> 12,18-Didecarboxysiroheme + 2 CO2 (R12000, EC 4.1.1.111). Catalysed by siroheme decarboxylase: SPOA0224, nirG (SPOA0225), nirH (SPOA0226).
- L-Arogenate <=> L-Phenylalanine. L-Arogenate <=> L-Phenylalanine + H2O + CO2 (R00691, EC 4.2.1.51). Catalysed by prephenate dehydratase: SPO3539.
- L-Glutamate + L-Cysteine => gamma-L-Glutamyl-L-cysteine. ATP + L-Glutamate + L-Cysteine <=> ADP + Orthophosphate + gamma-L-Glutamyl-L-cysteine (R00894, EC 6.3.2.2). Catalysed by glutamate---cysteine ligase: gshA (SPO3626).
- trans,trans-Farnesyl diphosphate <=> di-trans,poly-cis-Undecaprenyl diphosphate. trans,trans-Farnesyl diphosphate + 8 Isopentenyl diphosphate <=> di-trans,poly-cis-Undecaprenyl diphosphate + 8 Diphosphate (R06447, EC 2.5.1.31). Catalysed by undecaprenyl diphosphate synthase: uppS (SPO1665).
- trans,trans-Farnesyl diphosphate <=> all-trans-Octaprenyl diphosphate. trans,trans-Farnesyl diphosphate + 5 Isopentenyl diphosphate <=> all-trans-Octaprenyl diphosphate + 5 Diphosphate (R09248, EC 2.5.1.90). Catalysed by octaprenyl-diphosphate synthase: ddsA (SPO0319).
- Acyl-carrier protein + Malonyl-CoA <=> Malonyl-[acyl-carrier protein]. Malonyl-CoA + Acyl-carrier protein <=> CoA + Malonyl-[acyl-carrier protein] (R01626, EC 2.3.1.39). Catalysed by [acyl-carrier-protein] S-malonyltransferase: SPO0586, fabD (SPO2276).
- Acetyl-CoA <=> Malonyl-CoA. ATP + Acetyl-CoA + HCO3- <=> ADP + Orthophosphate + Malonyl-CoA (R00742, EC 6.4.1.2). Catalysed by acetyl-CoA carboxylase, biotin carboxylase subunit: accC (SPO1010); acetyl-CoA carboxylase carboxyl transferase subunit alpha: accA (SPO3616); acetyl-CoA carboxylase carboxyl transferase subunit beta: accD (SPO3817); acetyl-CoA carboxylase biotin carboxyl carrier protein: accB (SPO1011), SPO2542.
- Acetaldehyde <=> Acetate. Acetaldehyde + NAD+ + H2O <=> Acetate + NADH + H+ (R00710, EC 1.2.1.3). Catalysed by aldehyde dehydrogenase (NAD+): SPO0097, SPO3368, SPO3382.
- Acetate <=> Acetyl-CoA. ATP + Acetate + CoA <=> AMP + Diphosphate + Acetyl-CoA (R00235, EC 6.2.1.1). Catalysed by acetyl-CoA synthetase: acs (SPO1813), acsA (SPO2791).
- Propanoyl-CoA + Acetyl-CoA <=> 2-Methylacetoacetyl-CoA. Propanoyl-CoA + Acetyl-CoA <=> CoA + 2-Methylacetoacetyl-CoA (R00927, EC 2.3.1.16). Catalysed by acetyl-CoA acyltransferase: SPO0773.
- Malonyl-CoA <=> Dodecanoyl-[acyl-carrier protein]. Malonyl-CoA + Acetyl-CoA <=> Dodecanoyl-[acyl-carrier protein] (R11671). Catalysed by 3-oxoacyl-[acyl-carrier protein] reductase: SPO0128, fabG (SPO2275), SPO2692; enoyl-[acyl-carrier protein] reductase I: fabI-1 (SPO0113), fabI-2 (SPO2142), fabI-3 (SPOA0439); [acyl-carrier-protein] S-malonyltransferase: SPO0586, fabD.
- 4-Hydroxybenzoyl-CoA <=> 4-Hydroxybenzoate. 4-Hydroxybenzoyl-CoA + H2O <=> 4-Hydroxybenzoate + CoA (R01301, EC 3.1.2.23). Catalysed by 4-hydroxybenzoyl-CoA thioesterase: SPO0786, SPO1457.
- L-Aspartate <=> Oxaloacetate. L-Aspartate + 2-Oxoglutarate <=> Oxaloacetate + L-Glutamate (R00355, EC 2.6.1.1). Catalysed by aspartate aminotransferase: aspC-1, aspC-2; aspartate aminotransferase: tyrB.
- Oxaloacetate <=> Phosphoenolpyruvate. ATP + Oxaloacetate <=> ADP + Phosphoenolpyruvate + CO2 (R00341, EC 4.1.1.49). Catalysed by phosphoenolpyruvate carboxykinase (ATP): pckA (SPO0709).
